Lactobacillus kunkeei strain FF30-6 (Tjmoutinho/Lactobacillus): Butanoate metabolism
Organism: Apilactobacillus kunkeei
3 reactions and 2 genes.
The model file names no subsystems; reactions are grouped by the subsystem or pathway that their identifiers have in BiGG, VMH, KEGG or MetaCyc, so a group may be only a fragment of its pathway.

1. (R,R)-Butane-2,3-diol:NAD+ oxidoreductase, EC 1.1.1.4
   NAD + BDOH <=> NADH + H+ + ACTN  (cytosol)
   Genes: 148814_._25_._peg_._751

2. (R)-Acetoin racemase, EC 5.1.2.4
   ACTN <=> (S)-Acetoin  (cytosol)
   Genes: 148814_._25_._peg_._1380

3. Acetoin:NAD+ oxidoreductase, EC 1.1.1.-, 1.1.1.304, 1.1.1.5
   NAD + ACTN <=> NADH + H+ + DTYL  (cytosol)
   Genes: 148814_._25_._peg_._751

Genes: 148814_._25_._peg_._751, 148814_._25_._peg_._1380